1150298.0 (lanl/friendlyNets): One carbon pool by folate
Organism: Fusicatenibacter saccharivorans
9 reactions and 7 genes.
The model file names no subsystems; reactions are grouped by the subsystem or pathway that their identifiers have in BiGG, VMH, KEGG or MetaCyc, so a group may be only a fragment of its pathway.

reaction | equation | compartment | EC | gene rule | PMID
rxn00910_c0: 5-methyltetrahydrofolate:NADP+ oxidoreductase | NADP + 5-Methyltetrahydrofolate <=> NADPH + 5-10-Methylenetetrahydrofolate + H+ | cytosol | 1.5.1.20 | WP_022462431.1 | -
rxn00907_c0: 5,10-methylenetetrahydrofolate:NADP+ oxidoreductase | NADP + 5-10-Methylenetetrahydrofolate <=> 5-10-Methenyltetrahydrofolate + NADPH | cytosol | 1.5.1.5 | WP_022461835.1 | -
rxn01211_c0: 5,10-Methenyltetrahydrofolate 5-hydrolase(decyclizing) | H2O + 5-10-Methenyltetrahydrofolate <=> H+ + 10-Formyltetrahydrofolate | cytosol | 3.5.4.9 | WP_022461835.1 | -
rxn01654_c0: 5-Formiminotetrahydrofolate ammonia-lyase (cyclizing) | NH3 + 5-10-Methenyltetrahydrofolate => 5-Formiminotetrahydrofolate + 2 H+ | cytosol | 4.3.1.4 | WP_055218112.1 | -
rxn03005_c0: rxn03005 | N-Formyl-GAR + 2 H+ + Tetrahydrofolate <=> GAR + H2O + 5-10-Methenyltetrahydrofolate | cytosol | 2.1.2.2 | WP_055221251.1 | -
rxn01653_c0: 5-Formyltetrahydrofolate cyclo-ligase (ADP-forming) | 5-Formyltetrahydrofolate + ATP => ADP + Phosphate + 5-10-Methenyltetrahydrofolate | cytosol | 6.3.3.2 | WP_055217949.1 | -
rxn00690_c0: Formate:tetrahydrofolate ligase (ADP-forming) | Tetrahydrofolate + ATP + Formate => ADP + Phosphate + 10-Formyltetrahydrofolate | cytosol | 6.3.4.3 | WP_055220232.1 | -
rxn00686_c0: 5,6,7,8-Tetrahydrofolate:NADP+ oxidoreductase | NADP + Tetrahydrofolate <=> NADPH + H+ + Dihydrofolate | cytosol | 1.5.1.3 | PGS38_RS07290 [WP_055218639.1] | -
rxn01602_c0: Dihydrofolate:NADP+ oxidoreductase | Dihydrofolate + NADP <=> Folate + NADPH + H+ | cytosol | 1.5.1.3 | PGS38_RS07290 [WP_055218639.1] | -